Treponema_bryantii_NK4A124_[TrebryNK4A124_FD] (thh32/MiMiC2): palmitoleate biosynthesis I (from (5Z)-dodec-5-enoate)
Organism: Treponema bryantii NK4A124
30 reactions and 4 genes.

1. (3R)-3-Hydroxypalmitoyl-[acyl-carrier-protein]:NADP+ oxidoreductase, EC 1.1.1.100
   NADP + R-3-hydroxypalmitoyl-acyl-carrierprotein- ⇌ H+ + NADPH + 3-oxohexadecanoyl-acp  (cytosol)
   Genes: scaffold00007_168353_167583

2. (3R)-3-Hydroxyhexanoyl-[acyl-carrier-protein]:NADP+ oxidoreductase, EC 1.1.1.100
   NADP + D-3-Hydroxyhexanoyl-[acp] ⇌ H+ + NADPH + 3-Oxohexanoyl-[acp]  (cytosol)
   Genes: scaffold00007_168353_167583

3. (3R)-3-Hydroxybutanoyl-[acyl-carrier protein]:NADP+ oxidoreductase, EC 1.1.1.100
   NADP + (R)-3-Hydroxybutanoyl-[acyl-carrier protein] ⇌ H+ + NADPH + Acetoacetyl-ACP  (cytosol)
   Genes: scaffold00007_168353_167583

4. (3R)-3-Hydroxydodecanoyl-[acyl-carrier-protein]:NADP+ oxidoreductase, EC 1.1.1.100
   NADP + D-3-Hydroxydodecanoyl-[acp] ⇌ H+ + NADPH + 3-oxododecanoyl-acp  (cytosol)
   Genes: scaffold00007_168353_167583

5. (3R)-3-Hydroxyoctanoyl-[acyl-carrier-protein]:NADP+ oxidoreductase, EC 1.1.1.100
   NADP + (R)-3-Hydroxyoctanoyl-[acyl-carrier protein] ⇌ H+ + NADPH + 3-oxooctanoyl-acp  (cytosol)
   Genes: scaffold00007_168353_167583

6. (3R)-3-Hydroxytetradecanoyl-[acyl-carrier-protein]:NADP+ oxidoreductase, EC 1.1.1.100
   NADP + HMA ⇌ H+ + NADPH + 3-oxotetradecanoyl-acp  (cytosol)
   Genes: scaffold00007_168353_167583

7. Octanoyl-[acyl-carrier protein]:malonyl-[acyl-carrier-protein] C-acyltransferase (decarboxylating), EC 2.3.1.179, 2.3.1.41
   H+ + Octanoyl-ACP + Malonyl-acyl-carrierprotein- → CO2 + 3-oxodecanoyl-acp + ACP  (cytosol)
   Genes: scaffold00002_371458_372717 or scaffold00010_36186_34948 or scaffold00018_9878_8634

8. (3R)-3-Hydroxydecanoyl-[acyl-carrier-protein]:NADP+ oxidoreductase, EC 1.1.1.100
   H+ + NADPH + 3-oxodecanoyl-acp → NADP + (R)-3-Hydroxydecanoyl-[acyl-carrier protein]  (cytosol)
   Genes: scaffold00007_168353_167583

9. Tetradecanoyl-[acyl-carrier protein]:malonyl-[acyl-carrier-protein] C-acyltransferase (decarboxylating), EC 2.3.1.179, 2.3.1.41
   H+ + Malonyl-acyl-carrierprotein- + Myristoyl-ACP → CO2 + 3-oxohexadecanoyl-acp + ACP  (cytosol)
   Genes: scaffold00002_371458_372717 or scaffold00010_36186_34948 or scaffold00018_9878_8634

10. dodecanoyl-[acyl-carrier-protein]:malonyl-[acyl-carrier-protein] C-acyltransferase (decarboxylating), EC 2.3.1.179, 2.3.1.41
   H+ + Malonyl-acyl-carrierprotein- + Dodecanoyl-ACP → CO2 + 3-oxotetradecanoyl-acp + ACP  (cytosol)
   Genes: scaffold00002_371458_372717 or scaffold00010_36186_34948 or scaffold00018_9878_8634

11. butyryl-[acyl-carrier protein]:malonyl-[acyl-carrier-protein] C-acyltransferase (decarboxylating), EC 2.3.1.179, 2.3.1.41
   H+ + Malonyl-acyl-carrierprotein- + Butyryl-ACP → CO2 + 3-Oxohexanoyl-[acp] + ACP  (cytosol)
   Genes: scaffold00002_371458_372717 or scaffold00010_36186_34948 or scaffold00018_9878_8634

12. Decanoyl-[acyl-carrier protein]:malonyl-[acyl-carrier-protein] C-acyltransferase (decarboxylating), EC 2.3.1.179, 2.3.1.41
   H+ + Malonyl-acyl-carrierprotein- + Decanoyl-ACP → CO2 + 3-oxododecanoyl-acp + ACP  (cytosol)
   Genes: scaffold00002_371458_372717 or scaffold00010_36186_34948 or scaffold00018_9878_8634

13. hexanoyl-[acyl-carrier protein]:malonyl-[acyl-carrier-protein] C-acyltransferase (decarboxylating), EC 2.3.1.179, 2.3.1.41
   H+ + Malonyl-acyl-carrierprotein- + Hexanoyl-ACP → CO2 + 3-oxooctanoyl-acp + ACP  (cytosol)
   Genes: scaffold00002_371458_372717 or scaffold00010_36186_34948 or scaffold00018_9878_8634

14. 3-oxoacyl-[acyl-carrier-protein] synthase (n-C12:1), EC 2.3.1.179, 2.3.1.41
   H+ + Malonyl-acyl-carrierprotein- + cis-dec-3-enoyl-[acyl-carrier protein] → CO2 + ACP + 3-oxo-cis-dodec-5-enoyl-[acyl-carrier protein]  (cytosol)
   Genes: scaffold00002_371458_372717 or scaffold00010_36186_34948 or scaffold00018_9878_8634

15. 3-oxoacyl-[acyl-carrier-protein] reductase (n-C12:1), EC 1.1.1.100
   H+ + NADPH + 3-oxo-cis-dodec-5-enoyl-[acyl-carrier protein] ⇌ NADP + (R)-3-hydroxy-cis-dodec-5-enoyl-[acyl-carrier protein]  (cytosol)
   Genes: scaffold00007_168353_167583

16. 3-oxoacyl-[acyl-carrier-protein] synthase (n-C14:1), EC 2.3.1.179, 2.3.1.41
   H+ + Malonyl-acyl-carrierprotein- + cis-dodec-5-enoyl-[acyl-carrier protein] → CO2 + ACP + 3-oxo-cis-myristol-7-eoyl-[acyl-carrier protein]  (cytosol)
   Genes: scaffold00002_371458_372717 or scaffold00010_36186_34948 or scaffold00018_9878_8634

17. 3-oxoacyl-[acyl-carrier-protein] reductase (n-C14:1), EC 1.1.1.100
   H+ + NADPH + 3-oxo-cis-myristol-7-eoyl-[acyl-carrier protein] ⇌ NADP + (R)-3-hydroxy-cis-myristol-7-eoyl-[acyl-carrier protein]  (cytosol)
   Genes: scaffold00007_168353_167583

18. 3-oxoacyl-[acyl-carrier-protein] synthase (n-C16:1), EC 2.3.1.179, 2.3.1.41
   H+ + Malonyl-acyl-carrierprotein- + Tetradecenoyl-ACP → CO2 + ACP + 3-oxo-cis-palm-9-eoyl-[acyl-carrier protein]  (cytosol)
   Genes: scaffold00002_371458_372717 or scaffold00010_36186_34948 or scaffold00018_9878_8634

19. 3-oxoacyl-[acyl-carrier-protein] reductase (n-C16:1), EC 1.1.1.100
   H+ + NADPH + 3-oxo-cis-palm-9-eoyl-[acyl-carrier protein] ⇌ NADP + (R)-3-hydroxy-cis-palm-9-eoyl-[acyl-carrier protein]  (cytosol)
   Genes: scaffold00007_168353_167583

20. 3-oxoacyl-[acyl-carrier-protein] synthase (n-C18:0), EC 2.3.1.179, 2.3.1.41
   H+ + Malonyl-acyl-carrierprotein- + Palmitoyl-ACP → CO2 + ACP + 3-Oxooctadecanoyl-[acyl-carrier protein]  (cytosol)
   Genes: scaffold00002_371458_372717 or scaffold00010_36186_34948 or scaffold00018_9878_8634

21. 3-oxoacyl-[acyl-carrier-protein] reductase (n-C18:0), EC 1.1.1.100
   H+ + NADPH + 3-Oxooctadecanoyl-[acyl-carrier protein] ⇌ NADP + R-3-Hydroxyoctadecanoyl-acyl-carrierprotein-  (cytosol)
   Genes: scaffold00007_168353_167583

22. 3-oxoacyl-[acyl-carrier-protein] synthase (n-C18:1), EC 2.3.1.179, 2.3.1.41
   H+ + Malonyl-acyl-carrierprotein- + Hexadecenoyl-ACP → CO2 + ACP + 3-oxo-cis-vacc-11-enoyl-[acyl-carrier protein]  (cytosol)
   Genes: scaffold00002_371458_372717 or scaffold00010_36186_34948 or scaffold00018_9878_8634

23. 3-oxoacyl-[acyl-carrier-protein] reductase (n-C18:1), EC 1.1.1.100
   H+ + NADPH + 3-oxo-cis-vacc-11-enoyl-[acyl-carrier protein] ⇌ NADP + (R)-3-hydroxy-cis-vacc-11-enoyl-[acyl-carrier protein]  (cytosol)
   Genes: scaffold00007_168353_167583

24. b-ketoacyl synthetase (Iso-C14:0), EC 2.3.1.179, 2.3.1.41
   12 H+ + 8 NADPH + 4 Malonyl-acyl-carrierprotein- + Iso-C6:0 ACP → 4 CO2 + 4 H2O + 8 NADP + 4 ACP + Iso-C14:0 ACP  (cytosol)
   Genes: scaffold00002_371458_372717 or scaffold00010_36186_34948 or scaffold00018_9878_8634

25. b-ketoacyl synthetase (Iso-C15:0), EC 2.3.1.179, 2.3.1.41
   12 H+ + 8 NADPH + 4 Malonyl-acyl-carrierprotein- + Iso-C7:0 ACP → 4 CO2 + 4 H2O + 8 NADP + 4 ACP + iso-C15:0 ACP  (cytosol)
   Genes: scaffold00002_371458_372717 or scaffold00010_36186_34948 or scaffold00018_9878_8634

26. b-ketoacyl synthetase (C15:0), EC 2.3.1.179, 2.3.1.41
   15 H+ + 10 NADPH + 5 Malonyl-acyl-carrierprotein- + Fatty Acid (n-C5:0 ACP) → 5 CO2 + 5 H2O + 10 NADP + 5 ACP + pentadecanoyl-ACP (n-C15:0ACP)  (cytosol)
   Genes: scaffold00002_371458_372717 or scaffold00010_36186_34948 or scaffold00018_9878_8634

27. b-ketoacyl synthetase (Iso-C16:0), EC 2.3.1.179, 2.3.1.41
   15 H+ + 10 NADPH + 5 Malonyl-acyl-carrierprotein- + Iso-C6:0 ACP → 5 CO2 + 5 H2O + 10 NADP + 5 ACP + Iso-C16:0 ACP  (cytosol)
   Genes: scaffold00002_371458_372717 or scaffold00010_36186_34948 or scaffold00018_9878_8634

28. b-ketoacyl synthetase (C17:0), EC 2.3.1.179, 2.3.1.41
   18 H+ + 12 NADPH + 6 Malonyl-acyl-carrierprotein- + Fatty Acid (n-C5:0 ACP) → 6 CO2 + 6 H2O + 12 NADP + 6 ACP + heptadecanoyl-ACP (n-C17:0ACP)  (cytosol)
   Genes: scaffold00002_371458_372717 or scaffold00010_36186_34948 or scaffold00018_9878_8634

29. MALONYL-ACPDECARBOX-RXN, EC 2.3.1.179, 2.3.1.41
   H+ + Malonyl-acyl-carrierprotein- → CO2 + Acetyl-ACP  (cytosol)
   Genes: scaffold00002_371458_372717 or scaffold00010_36186_34948 or scaffold00018_9878_8634

30. Acyl-[acyl-carrier-protein]:malonyl-[acyl-carrier-protein] C-acyltransferase (decarboxylating), EC 2.3.1.179, 2.3.1.41
   H+ + Malonyl-acyl-carrierprotein- + Acetyl-ACP → CO2 + Acetoacetyl-ACP + ACP  (cytosol)
   Genes: scaffold00002_371458_372717 or scaffold00010_36186_34948 or scaffold00018_9878_8634

Genes: scaffold00007_168353_167583, scaffold00002_371458_372717, scaffold00010_36186_34948, scaffold00018_9878_8634